Nucleotide Salvage Pathway in an organism or community that the file does not name
Subsystem of SRR9220674.asm1 (Gibbons-Lab/2021_microbiome_course_data), a genome-scale metabolic model of an organism or community that the file does not name. It holds 86 reactions and 50 genes.
The model file names no subsystems; reactions are grouped by the subsystem or pathway that their identifiers have in BiGG, VMH, KEGG or MetaCyc, so a group may be only a fragment of its pathway.

- Adenosine + H2O + H+ -> Inosine + Ammonium in the cytosol. Adenosine deaminase (EC 3.5.4.4), encoded by k141_75_24.
- H2O + Inosine -> Hypoxanthine + D-Ribose in the cytosol. Inosine hydrolase (EC 3.2.2.1, 3.2.2.2, 3.2.2.8), encoded by k141_33_1.
- H2O + Hypoxanthine + NAD+ -> H+ + NADH + Xanthine in the cytosol. Hypoxanthine dehydrogenase (EC 1.17.1.4), encoded by k141_18_52 or k141_48_18 or k141_48_19 or k141_70_45 or (k141_48_18 and k141_48_19).
- Phosphate + Xanthosine <-> Alpha-D-Ribose 1-phosphate + Xanthine in the cytosol. Purine-nucleoside phosphorylase (Xanthosine) (EC 2.4.2.-, 2.4.2.1), no gene assigned.
- H2O + NAD+ + Xanthine -> H+ + NADH + Urate in the cytosol. Xanthine dehydrogenase (EC 1.17.1.4), encoded by k141_18_52 or k141_48_18 or k141_70_45.
- 5-Phospho-alpha-D-ribose 1-diphosphate + Xanthine -> Diphosphate + Xanthosine 5'-phosphate in the cytosol. Xanthine phosphoribosyltransferase (EC 2.4.2.22, 2.4.2.8), encoded by k141_42_44 or k141_9_2.
- Hypoxanthine + 5-Phospho-alpha-D-ribose 1-diphosphate -> IMP + Diphosphate in the cytosol. Hypoxanthine phosphoribosyltransferase (Hypoxanthine) (EC 2.4.2.8), encoded by k141_42_44.
- Deoxyinosine + Phosphate <-> 2-Deoxy-D-ribose 1-phosphate + Hypoxanthine in the cytosol. Purine-nucleoside phosphorylase (Deoxyinosine) (EC 2.4.2.1, 2.4.2.4), no gene assigned.
- Phosphate + Thymidine <-> 2-Deoxy-D-ribose 1-phosphate + Thymine in the cytosol. Thymidine phosphorylase (EC 2.4.2.2, 2.4.2.4), no gene assigned.
- Adenine + H2O + H+ -> Hypoxanthine + Ammonium in the cytosol. Adenine deaminase (EC 3.5.4.2), encoded by k141_70_20.
- AMP + ATP <-> 2 ADP in the cytosol. Adenylate kinase (EC 2.7.4.3), encoded by k141_70_35.
- AMP + GTP <-> ADP + GDP in the cytosol. Adentylate kinase (GTP) (EC 2.7.4.10, 2.7.4.4), encoded by k141_63_132 or k141_70_35.
- Adenosine + ATP -> ADP + AMP + H+ in the cytosol. Adenosine kinase (EC 2.7.1.20, 2.7.1.74), encoded by k141_70_35.
- ADPribose + H2O -> AMP + 2 H+ + Alpha-D-Ribose 5-phosphate in the cytosol. ADPribose diphosphatase (EC 3.6.1.13), encoded by k141_25_17 or k141_56_50.
- Adenine + 5-Phospho-alpha-D-ribose 1-diphosphate -> AMP + Diphosphate in the cytosol. Adenine phosphoribosyltransferase (EC 2.4.2.7, 2.4.2.8), encoded by k141_42_14 or k141_42_44.
- 2 ATP + H+ -> P1,P4-Bis(5'-adenosyl) tetraphosphate + Diphosphate in the cytosol. Ap4A synthetase (EC 2.7.7), encoded by k141_46_1.
- P1,P4-Bis(5'-adenosyl) tetraphosphate + H2O -> 2 ADP + 2 H+ in the cytosol. Ap4A hydrolase (EC 3.6.1.41), encoded by k141_39_18.
- ATP + H2O + H+ -> ITP + Ammonium in the cytosol. ATP amine hydrolysis (spontaneous) (EC 3.5.4.17, 3.5.4.18), spontaneous (no gene).
- AMP + ITP <-> ADP + IDP in the cytosol. Adentylate kinase (ITP), encoded by k141_70_35.
- H2O + ITP -> H+ + IDP + Phosphate in the cytosol. Nucleoside-triphosphatase (ITP) (EC 3.6.1.5), encoded by k141_53_69.
- H2O + ITP -> H+ + IMP + Diphosphate in the cytosol. Nucleoside triphosphate pyrophosphorylase (itp) (EC 3.6.1.-, 3.6.1.8, 3.6.1.9), encoded by k141_46_7 or k141_74_16.
- CMP + H2O -> Cytosine + Alpha-D-Ribose 5-phosphate in the cytosol. CMP nucleosidase (EC 3.2.2.10), no gene assigned.
- Cytosine + H2O + H+ -> Ammonium + Uracil in the cytosol. Cytosine deaminase (EC 3.5.4.1), encoded by k141_75_24.
- 5,6-dihydrouracil + NAD+ <-> H+ + NADH + Uracil in the cytosol. Dihydrouracil dehydrogenase (NAD) (EC 1.3.1.1), encoded by k141_52_7.
- 5-Phospho-alpha-D-ribose 1-diphosphate + Uracil -> Diphosphate + UMP in the cytosol. Uracil phosphoribosyltransferase (EC 2.4.2.9), encoded by k141_51_16 or k141_63_125.
- ATP + UMP <-> ADP + UDP in the cytosol. UMP kinase (EC 2.7.4.14, 2.7.4.22, 2.7.4.4), encoded by k141_36_8 or k141_63_113 or (k141_36_8 and k141_63_113).
- ATP + CMP <-> ADP + CDP in the cytosol. Cytidylate kinase (CMP) (EC 2.7.4.14, 2.7.4.25), encoded by k141_36_8.
- ATP + CDP <-> ADP + CTP in the cytosol. Nucleoside-diphosphate kinase (ATP:CDP) (EC 2.7.4.6), encoded by k141_44_8 or k141_53_71 or k141_70_35.
- CTP + H2O -> CDP + H+ + Phosphate in the cytosol. Nucleoside-triphosphatase (CTP) (EC 3.6.1.15, 3.6.1.5), encoded by k141_46_8 or k141_53_69.
- CDP + H+ + Phosphoenolpyruvate -> CTP + Pyruvate in the cytosol. Pyruvate kinase(4) (EC 2.7.1.40), encoded by k141_53_71.
- CTP + H2O -> CMP + H+ + Diphosphate in the cytosol. Nucleoside triphosphate pyrophosphorylase (ctp) (EC 3.6.1.65, 3.6.1.8, 3.6.1.9), encoded by k141_25_17 or k141_74_16.
- CTP + Reduced thioredoxin -> DCTP + H2O + Oxidized thioredoxin in the cytosol. Ribonucleoside triphosphate reductase  CTP (EC 1.17.4.2), encoded by k141_45_37 or k141_65_15 or (k141_45_37 and k141_45_38).
- ATP + DCDP <-> ADP + DCTP in the cytosol. Nucleoside-diphosphate kinase (ATP:dCDP) (EC 2.7.4.6), encoded by k141_44_8 or k141_70_35.
- DCTP + H2O -> DCMP + H+ + Diphosphate in the cytosol. Nucleoside triphosphate pyrophosphorylase (dctp) (EC 3.6.1.12, 3.6.1.65, 3.6.1.9), encoded by k141_25_17 or k141_74_16.
- ATP + DCMP <-> ADP + DCDP in the cytosol. Cytidylate kinase (dCMP) (EC 2.7.4.13, 2.7.4.14, 2.7.4.25), encoded by k141_36_8.
- CTP + Flavodoxin (reduced) - obsolete -> DCTP + Flavodoxin (oxidized) - obsolete + H2O in the cytosol. Ribonucleoside-triphosphate reductase (CTP) (flavodoxin), encoded by k141_45_37.
- CDP + Reduced thioredoxin -> DCDP + H2O + Oxidized thioredoxin in the cytosol. Ribonucleoside-diphosphate reductase (CDP) (EC 1.17.4.1), encoded by k141_65_15.
- 2 GTP -> Cyclic diguanosine monophosphate + 2 Diphosphate in the cytosol. Diguanylate cyclase, encoded by k141_17_50 or k141_19_10 or k141_24_33 or k141_74_25 or k141_75_15.
- GTP + 2 H2O -> GMP + 2 H+ + 2 Phosphate in the cytosol. GTP diphosphohydrolase (EC 3.6.1.5), encoded by k141_32_8.
- ATP + GMP <-> ADP + GDP in the cytosol. Guanylate kinase (GMP:ATP) (EC 2.7.4.8), encoded by k141_63_132.
- GTP + H2O + H+ -> Ammonium + XTP in the cytosol. GTP amine hydrolysis (spontaneous), spontaneous (no gene).
- H2O + XTP -> H+ + Diphosphate + Xanthosine 5'-phosphate in the cytosol. Nucleoside triphosphate pyrophosphorylase (xtp) (EC 3.6.1.-, 3.6.1.66), encoded by k141_46_7 or k141_74_16.
- GTP -> 3',5'-Cyclic GMP + Diphosphate in the cytosol. Guanylate cyclase (EC 4.6.1.1, 4.6.1.2), encoded by k141_32_24.
- 3',5'-Cyclic GMP + H2O -> GMP + H+ in the cytosol. 3',5'-cyclic-nucleotide phosphodiesterase (EC 3.1.4.17, 3.1.4.35), encoded by k141_17_50.
- Guanine + H2O + H+ -> Ammonium + Xanthine in the cytosol. Guanine deaminase (EC 3.5.4.3), encoded by k141_64_40 or k141_75_24.
- Guanine + 5-Phospho-alpha-D-ribose 1-diphosphate -> GMP + Diphosphate in the cytosol. Guanine phosphoribosyltransferase (EC 2.4.2.22, 2.4.2.7, 2.4.2.8), encoded by k141_42_14 or k141_42_44.
- 5-Phosphoguanylyl(3->5)guanosine + H2O -> 2 GMP + H+ in the cytosol. Linear diguanylate phosphodiesterase, no gene assigned.
- ATP + GDP <-> ADP + GTP in the cytosol. Nucleoside-diphosphate kinase (ATP:GDP) (EC 2.7.4.6), encoded by k141_44_8 or k141_53_71 or k141_70_35.
- ATP + UDP <-> ADP + UTP in the cytosol. Nucleoside-diphosphate kinase (ATP:UDP) (EC 2.7.4.6), encoded by k141_44_8 or k141_70_35.
- H2O + UTP -> H+ + Diphosphate + UMP in the cytosol. Nucleoside triphosphate pyrophosphorylase (utp) (EC 3.6.1.8, 3.6.1.9), encoded by k141_71_5 or k141_74_16.
- Reduced thioredoxin + UTP -> DUTP + H2O + Oxidized thioredoxin in the cytosol. Ribonucleoside triphosphate reductase  UTP (EC 1.17.4.2), encoded by k141_45_37 or k141_65_15 or (k141_45_37 and k141_45_38).
- DUTP + H2O -> DUMP + H+ + Diphosphate in the cytosol. DUTP diphosphatase (EC 3.6.1.-, 3.6.1.23, 3.6.1.9), encoded by k141_42_20 or k141_74_16.
- DUMP + 5,10-Methylenetetrahydrofolate -> 7,8-Dihydrofolate + DTMP in the cytosol. Thymidylate synthase (EC 2.1.1.45), encoded by k141_13_5.
- ATP + DTMP <-> ADP + DTDP in the cytosol. DTMP kinase (EC 2.7.4.12, 2.7.4.13, 2.7.4.9), encoded by k141_74_59.
- ATP + DTDP <-> ADP + DTTP in the cytosol. Nucleoside-diphosphate kinase (ATP:dTDP) (EC 2.7.4.6), encoded by k141_44_8 or k141_70_35.
- DTTP + H2O -> DTMP + H+ + Diphosphate in the cytosol. Nucleoside triphosphate pyrophosphorylase (dttp) (EC 3.6.1.19, 3.6.1.9), encoded by k141_71_5 or k141_74_16.
- ATP + DUMP <-> ADP + DUDP in the cytosol. Uridylate kinase (dUMP) (EC 2.7.4.13, 2.7.4.4, 2.7.4.9), encoded by k141_36_8 or k141_63_113 or k141_74_59.
- ATP + DUDP <-> ADP + DUTP in the cytosol. Nucleoside-diphosphate kinase (ATP:dUDP) (EC 2.7.4.6), encoded by k141_44_8 or k141_70_35.
- Flavodoxin (reduced) - obsolete + UTP -> DUTP + Flavodoxin (oxidized) - obsolete + H2O in the cytosol. Ribonucleoside-triphosphate reductase (UTP) (flavodoxin), encoded by k141_45_37.
- ATP + H+ + Nicotinate D-ribonucleotide <-> Deamino-NAD+ + Diphosphate in the cytosol. Nicotinate-nucleotide adenylyltransferase (EC 2.7.7.1, 2.7.7.18), encoded by k141_63_90.
- GTP + H2O -> GDP + H+ + Phosphate in the cytosol. Nucleoside-triphosphatase (GTP) (EC 3.6.1.15, 3.6.1.5, 3.6.5.1, 3.6.5.2, 3.6.5.3, 3.6.5.4, 3.6.5.5, 3.6.5.6), encoded by k141_18_3 or k141_42_25 or k141_48_23 or k141_53_69 or k141_74_56 or k141_78_41 or (k141_15_20 and k141_18_3 and k141_46_7).
- GTP + H2O -> GMP + H+ + Diphosphate in the cytosol. Nucleoside triphosphate pyrophosphorylase (gtp) (EC 3.6.1.-, 3.6.1.8, 3.6.1.9), encoded by k141_25_17 or k141_74_16.
- ATP + H2O -> AMP + H+ + Diphosphate in the cytosol. Nucleoside triphosphate pyrophosphorylase (atp) (EC 3.6.1.8, 3.6.1.9), encoded by k141_74_16.
- GTP + H2O -> Guanosine + Inorganic triphosphate in the cytosol. Nucleoside triphosphate tripolyhydrolase, encoded by k141_66_24.
- H+ + Phosphoenolpyruvate + UDP -> Pyruvate + UTP in the cytosol. Pyruvate kinase(2) (EC 2.7.1.40), encoded by k141_53_71.
- GDP + H+ + Phosphoenolpyruvate -> GTP + Pyruvate in the cytosol. Pyruvate kinase(3) (EC 2.7.1.40), encoded by k141_53_71.
- ADP + Reduced thioredoxin -> DADP + H2O + Oxidized thioredoxin in the cytosol. Ribonucleoside-diphosphate reductase (ADP) (EC 1.17.4.1), encoded by k141_65_15.
- ATP + DAMP <-> ADP + DADP in the cytosol. Deoxyadenylate kinase (EC 2.7.4.11, 2.7.4.13, 2.7.4.3), encoded by k141_70_35.
- ATP + DADP <-> ADP + DATP in the cytosol. Nucleoside-diphosphate kinase (ATP:dADP) (EC 2.7.4.6), encoded by k141_44_8 or k141_70_35.
- DATP + H2O + H+ -> DITP(4-) + Ammonium in the cytosol. DATP amine hydrolysis (spontaneous), spontaneous (no gene).
- DITP(4-) + H2O -> DIDP; 2'-deoxyinosine-5'-diphosphate(3-) + H+ + Phosphate in the cytosol. Nucleoside-triphosphatase (dITP), encoded by k141_46_7.
- DITP(4-) + H2O -> DIMP C10H12N4O7P + H+ + Diphosphate in the cytosol. Nucleoside triphosphate pyrophosphorylase (ditp) (EC 3.6.1.-, 3.6.1.66), encoded by k141_46_7 or k141_74_16.
- DIMP C10H12N4O7P + H2O -> Deoxyinosine + Phosphate in the cytosol. 5'-nucleotidase (dIMP), no gene assigned.
- DATP + H2O -> DAMP + H+ + Diphosphate in the cytosol. Nucleoside triphosphate pyrophosphorylase (datp) (EC 3.6.1.19, 3.6.1.9), encoded by k141_74_16.
- GDP + Reduced thioredoxin -> DGDP + H2O + Oxidized thioredoxin in the cytosol. Ribonucleoside-diphosphate reductase (GDP) (EC 1.17.4.1), encoded by k141_65_15.
- ATP + DGMP <-> ADP + DGDP in the cytosol. Deoxyguanylate kinase (dGMP:ATP) (EC 2.7.4.12, 2.7.4.13, 2.7.4.8), encoded by k141_63_132.
- ATP + DGDP <-> ADP + DGTP in the cytosol. Nucleoside-diphosphate kinase (ATP:dGDP) (EC 2.7.4.6), encoded by k141_44_8 or k141_70_35.
- DGTP + H2O -> DGMP + H+ + Diphosphate in the cytosol. Nucleoside triphosphate pyrophosphorylase (dgtp) (EC 3.6.1.-, 3.6.1.19, 3.6.1.9), encoded by k141_25_17 or k141_74_16.
- DGTP + H2O -> Deoxyguanosine + Inorganic triphosphate in the cytosol. Nucleoside triphosphate tripolyhydrolase (EC 3.1.5.1), encoded by k141_66_24.
- Reduced thioredoxin + UDP -> DUDP + H2O + Oxidized thioredoxin in the cytosol. Ribonucleoside-diphosphate reductase (UDP) (EC 1.17.4.1), encoded by k141_65_15 or k141_74_16.
- ATP + Reduced thioredoxin -> DATP + H2O + Oxidized thioredoxin in the cytosol. Ribonucleoside triphosphate reductase  ATP (EC 1.17.4.2), encoded by k141_45_37 or k141_65_15 or (k141_45_37 and k141_45_38).
- ATP + Flavodoxin (reduced) - obsolete -> DATP + Flavodoxin (oxidized) - obsolete + H2O in the cytosol. Ribonucleoside-triphosphate reductase (ATP) (flavodoxin), encoded by k141_45_37.
- GTP + Reduced thioredoxin -> DGTP + H2O + Oxidized thioredoxin in the cytosol. Ribonucleoside triphosphate reductase  GTP (EC 1.17.4.2), encoded by k141_45_37 or k141_65_15 or (k141_45_37 and k141_45_38).
- Flavodoxin (reduced) - obsolete + GTP -> DGTP + Flavodoxin (oxidized) - obsolete + H2O in the cytosol. Ribonucleoside-triphosphate reductase (GTP) (flavodoxin), encoded by k141_45_37.
- ATP + Thymidine -> ADP + DTMP + H+ in the cytosol. Thymidine kinase (ATP:thymidine) (EC 2.7.1.145, 2.7.1.21), encoded by k141_74_59.
- H2O + Xanthosine -> D-Ribose + Xanthine in the cytosol. Xanthosine hydrolase (EC 3.2.2.1), encoded by k141_33_1.